Nitrotoluene degradation in Eubacterium rectale M104/1
Subsystem of Path2Models BMID000000142615, a genome-scale metabolic model of Eubacterium rectale M104/1. It holds 1 reaction and 1 gene.
The model assigns no subsystems; reactions are grouped by the KEGG pathway of their KEGG reaction, so a group may be only a fragment of its pathway. Arrows are two-way because the pipeline did not curate directions.

1. R08034 (MNXR17778_i), EC 1.12.7.2, 1.12.99.6, 1.2.7.1, 1.2.7.4, 1.2.99.2, 2.1.1.245
   2,4-Diamino-6-nitrotoluene <-> 2,4-Diamino-6-hydroxylaminotoluene  (intracellular)
   Genes: ERE_13450